Biomass in an organism or community that the file does not name (part 2 of 2)
Subsystem of iRC1080-Chapman3 (JamesOrr270/computational_approaches_to_biology), a genome-scale metabolic model of an organism or community that the file does not name. It holds 3 reactions.

3. Biomass (heterotrophic) (Biomass_Chlamy_hetero)
   0.0370622 Acetate [cytosol] + 7.97456e-08 alpha-Carotene [chloroplast] + 0.309071 L-Alanine [cytosol] + 1.59491e-08 Antheraxanthin [thylakoid Lumen] + 0.524141 L-Arabinose [cytosol] + 0.0949756 L-Arginine [cytosol] + 0.0651649 L-Asparagine [cytosol] + 0.0651649 L-Aspartate [cytosol] + 0.001185 2'-O-all-cis-5,9,12,15-octadecatetraenoyl-sulfoquinovosyldiacylglycerol (2'-18:4(5,9,12,15)/18:1(11Z)/16:0) [cytosol] + 0.001185 2'-O-all-cis-5,9,12,15-octadecatetraenoyl-sulfoquinovosyldiacylglycerol (2'-18:4(5,9,12,15)/18:1(9Z)/16:0) [cytosol] + 0.00118721 2'-O-all-cis-5,9,12,15-octadecatetraenoyl-sulfoquinovosyldiacylglycerol (2'-18:4(5,9,12,15)/18:2(9Z,12Z)/16:0) [cytosol] + 0.00118944 2'-O-all-cis-5,9,12,15-octadecatetraenoyl-sulfoquinovosyldiacylglycerol (2'-18:4(5,9,12,15)/18:3(9Z,12Z,15Z)/16:0) [cytosol] + 0.00118279 2'-O-all-cis-5,9,12-octadecatrienoyl-sulfoquinovosyldiacylglycerol (2'-18:3(5,9,12)/18:1(11Z)/16:0) [cytosol] + 0.00118279 2'-O-all-cis-5,9,12-octadecatrienoyl-sulfoquinovosyldiacylglycerol (2'-18:3(5,9,12)/18:1(9Z)/16:0) [cytosol] + 0.001185 2'-O-all-cis-5,9,12-octadecatrienoyl-sulfoquinovosyldiacylglycerol (2'-18:3(5,9,12)/18:2(9Z,12Z)/16:0) [cytosol] + 0.00118722 2'-O-all-cis-5,9,12-octadecatrienoyl-sulfoquinovosyldiacylglycerol (2'-18:3(5,9,12)/18:3(9Z,12Z,15Z)/16:0) [cytosol] + 29.9486 ATP [cytosol] + 0.0252635 Butyrate (n-C4:0) [cytosol] + 2.23288e-07 beta-Carotene [thylakoid Lumen] + 0.0201673 Chlorophyll a [thylakoid Lumen] + 0.00882501 Chlorophyll b [thylakoid Lumen] + 0.104206 CTP [cytosol] + 0.0110867 L-Cysteine [cytosol] + 0.00217969 dATP [cytosol] + 0.00387501 dCTP [cytosol] + 0.0017281 Digalactosyldiacylglycerol (1-(9Z)-octadecenoyl,2-hexadecanoyl, 18:1(9Z)/16:0) [chloroplast] + 0.000299752 Digalactosyldiacylglycerol (1-(9Z)-octadecenoyl,2-(7Z)-hexadecenoyl, 18:1(9Z)/16:1(7Z)) [chloroplast] + 0.000299752 Digalactosyldiacylglycerol (1-(9Z)-octadecenoyl,2-(9Z)-hexadecenoyl, 18:1(9Z)/16:1(9Z)) [chloroplast] + 0.000400552 Digalactosyldiacylglycerol (1-(9Z)-octadecenoyl,2-(7Z,10Z)-hexadecadienoyl, 18:1(9Z)/16:2(7Z,10Z)) [chloroplast] + 0.000200717 Digalactosyldiacylglycerol (1-(9Z)-octadecenoyl,2-(4Z,7Z,10Z)-hexadecatrienoyl, 18:1(9Z)/16:3(4Z,7Z,10Z)) [chloroplast] + 0.000200717 Digalactosyldiacylglycerol (1-(9Z)-octadecenoyl,2-(7Z,10Z,13Z)-hexadecatrienoyl, 18:1(9Z)/16:3(7Z,10Z,13Z)) [chloroplast] + 0.00333054 Digalactosyldiacylglycerol (1-(9Z,12Z)-octadecadienoyl,2-hexadecanoyl, 18:2(9Z,12Z)/16:0) [chloroplast] + 0.00030041 Digalactosyldiacylglycerol (1-(9Z,12Z)-octadecadienoyl,2-(7Z)-hexadecenoyl, 18:2(9Z,12Z)/16:1(7Z)) [chloroplast] + 0.00030041 Digalactosyldiacylglycerol (1-(9Z,12Z)-octadecadienoyl,2-(9Z)-hexadecenoyl, 18:2(9Z,12Z)/16:1(9Z)) [chloroplast] + 0.000535244 Digalactosyldiacylglycerol (1-(9Z,12Z)-octadecadienoyl,2-(7Z,10Z)-hexadecadienoyl, 18:2(9Z,12Z)/16:2(7Z,10Z)) [chloroplast] + 0.000268213 Digalactosyldiacylglycerol (1-(9Z,12Z)-octadecadienoyl,2-(4Z,7Z,10Z)-hexadecatrienoyl, 18:2(9Z,12Z)/16:3(4Z,7Z,10Z)) [chloroplast] + 0.000268213 Digalactosyldiacylglycerol (1-(9Z,12Z)-octadecadienoyl,2-(7Z,10Z,13Z)-hexadecatrienoyl, 18:2(9Z,12Z)/16:3(7Z,10Z,13Z)) [chloroplast] + 0.00240328 Digalactosyldiacylglycerol (1-(9Z,12Z,15Z)-octadecatrienoyl,2-hexadecanoyl, 18:3(9Z,12Z,15Z)/16:0) [chloroplast] + 0.000536431 Digalactosyldiacylglycerol (1-(9Z,12Z,15Z)-octadecatrienoyl,2-(7Z,10Z)-hexadecadienoyl, 18:3(9Z,12Z,15Z)/16:2(7Z,10Z)) [chloroplast] + 0.000739223 Digalactosyldiacylglycerol (1-(9Z,12Z,15Z)-octadecatrienoyl,2-(4Z,7Z,10Z)-hexadecatrienoyl, 18:3(9Z,12Z,15Z)/16:3(4Z,7Z,10Z)) [chloroplast] + 0.000739223 Digalactosyldiacylglycerol (1-(9Z,12Z,15Z)-octadecatrienoyl,2-(7Z,10Z,13Z)-hexadecatrienoyl, 18:3(9Z,12Z,15Z)/16:3(7Z,10Z,13Z)) [chloroplast] + 0.000269407 Digalactosyldiacylglycerol (1-(9Z,12Z,15Z)-octadecatrienoyl,2-(4Z,7Z,10Z,13Z)-hexadecatetraenoyl, 18:3(9Z,12Z,15Z)/16:4(4Z,7Z,10Z,13Z)) [chloroplast] + 0.00387501 dGTP [cytosol] + 7.6956e-05 diacylglyceryl-N,N,N-trimethylhomoserine (16:0/18:1(11Z)) [cytosol] + 7.6956e-05 diacylglyceryl-N,N,N-trimethylhomoserine (16:0/18:1(9Z)) [cytosol] + 0.00111119 diacylglyceryl-N,N,N-trimethylhomoserine (16:0/18:2(9Z,12Z)) [cytosol] + 0.00389987 diacylglyceryl-N,N,N-trimethylhomoserine (16:0/18:3(5Z,9Z,12Z)) [cytosol] + 0.00209495 diacylglyceryl-N,N,N-trimethylhomoserine (16:0/18:4(5Z,9Z,12Z,15Z)) [cytosol] + 7.43346e-05 diacylglyceryl-N,N,N-trimethylhomoserine (18:1(11Z)/18:1(11Z)) [cytosol] + 7.43346e-05 diacylglyceryl-N,N,N-trimethylhomoserine (18:1(11Z)/18:1(9Z)) [cytosol] + 0.000201233 diacylglyceryl-N,N,N-trimethylhomoserine (18:1(11Z)/18:2(9Z,12Z)) [cytosol] + 0.000403535 diacylglyceryl-N,N,N-trimethylhomoserine (18:1(11Z)/18:3(5Z,9Z,12Z)) [cytosol] + 0.000269737 diacylglyceryl-N,N,N-trimethylhomoserine (18:1(11Z)/18:4(5Z,9Z,12Z,15Z)) [cytosol] + 7.43346e-05 diacylglyceryl-N,N,N-trimethylhomoserine (18:1(9Z)/18:1(11Z)) [cytosol] + 7.43346e-05 diacylglyceryl-N,N,N-trimethylhomoserine (18:1(9Z)/18:1(9Z)) [cytosol] + 0.000201233 diacylglyceryl-N,N,N-trimethylhomoserine (18:1(9Z)/18:2(9Z,12Z)) [cytosol] + 0.000403535 diacylglyceryl-N,N,N-trimethylhomoserine (18:1(9Z)/18:3(5Z,9Z,12Z)) [cytosol] + 0.000269737 diacylglyceryl-N,N,N-trimethylhomoserine (18:1(9Z)/18:4(5Z,9Z,12Z,15Z)) [cytosol] + 7.45306e-05 diacylglyceryl-N,N,N-trimethylhomoserine (18:2(9Z,12Z)/18:1(11Z)) [cytosol] + 7.45306e-05 diacylglyceryl-N,N,N-trimethylhomoserine (18:2(9Z,12Z)/18:1(9Z)) [cytosol] + 0.00040353 diacylglyceryl-N,N,N-trimethylhomoserine (18:2(9Z,12Z)/18:2(9Z,12Z)) [cytosol] + 0.00161842 diacylglyceryl-N,N,N-trimethylhomoserine (18:2(9Z,12Z)/18:3(5Z,9Z,12Z)) [cytosol] + 7.5126e-05 diacylglyceryl-N,N,N-trimethylhomoserine (18:2(9Z,12Z)/18:4(5Z,9Z,12Z,15Z)) [cytosol] + 0.000336279 diacylglyceryl-N,N,N-trimethylhomoserine (18:3(9Z,12Z,15Z)/18:1(11Z)) [cytosol] + 0.000336279 diacylglyceryl-N,N,N-trimethylhomoserine (18:3(9Z,12Z,15Z)/18:1(9Z)) [cytosol] + 0.00108183 diacylglyceryl-N,N,N-trimethylhomoserine (18:3(9Z,12Z,15Z)/18:3(5Z,9Z,12Z)) [cytosol] + 0.000406767 diacylglyceryl-N,N,N-trimethylhomoserine (18:3(9Z,12Z,15Z)/18:4(5Z,9Z,12Z,15Z)) [cytosol] + 0.00217969 dTTP [cytosol] + 0.696996 D-Galactose [cytosol] + 0.082534 L-Glutamine [cytosol] + 0.082534 L-Glutamate [cytosol] + 0.0997799 Glycine [cytosol] + 0.0120835 Glycerol [cytosol] + 0.104206 GTP [cytosol] + 29.89 H2O [cytosol] + 0.0105939 L-Histidine [cytosol] + 0.03326 L-Isoleucine [cytosol] + 0.0813021 L-Leucine [cytosol] + 1.03669e-07 Loroxanthin [thylakoid Lumen] + 1.99364e-07 Lutein [thylakoid Lumen] + 0.0197096 L-Lysine [cytosol] + 0.328363 D-Mannose [cytosol] + 0.0105939 L-Methionine [cytosol] + 0.000200493 Monogalactosyldiacylglycerol (1-(9Z,12Z)-octadecadienoyl,2-hexadecanoyl, 18:2(9Z,12Z)/16:0) [chloroplast] + 0.00020103 Monogalactosyldiacylglycerol (1-(9Z,12Z)-octadecadienoyl,2-(7Z)-hexadecenoyl, 18:2(9Z,12Z)/16:1(7Z)) [chloroplast] + 0.00020103 Monogalactosyldiacylglycerol (1-(9Z,12Z)-octadecadienoyl,2-(9Z)-hexadecenoyl, 18:2(9Z,12Z)/16:1(9Z)) [chloroplast] + 0.000403142 Monogalactosyldiacylglycerol (1-(9Z,12Z)-octadecadienoyl,2-(7Z,10Z)-hexadecadienoyl, 18:2(9Z,12Z)/16:2(7Z,10Z)) [chloroplast] + 0.000404224 Monogalactosyldiacylglycerol (1-(9Z,12Z)-octadecadienoyl,2-(4Z,7Z,10Z)-hexadecatrienoyl, 18:2(9Z,12Z)/16:3(4Z,7Z,10Z)) [chloroplast] + 0.000404224 Monogalactosyldiacylglycerol (1-(9Z,12Z)-octadecadienoyl,2-(7Z,10Z,13Z)-hexadecatrienoyl, 18:2(9Z,12Z)/16:3(7Z,10Z,13Z)) [chloroplast] + 0.00324254 Monogalactosyldiacylglycerol (1-(9Z,12Z)-octadecadienoyl,2-(4Z,7Z,10Z,13Z)-hexadecatetraenoyl, 18:2(9Z,12Z)/16:4(4Z,7Z,10Z,13Z)) [chloroplast] + 0.00020103 Monogalactosyldiacylglycerol (1-(9Z,12Z,15Z)-octadecatrienoyl,2-hexadecanoyl, 18:3(9Z,12Z,15Z)/16:0) [chloroplast] + 0.00040423 Monogalactosyldiacylglycerol (1-(9Z,12Z,15Z)-octadecatrienoyl,2-(7Z,10Z)-hexadecadienoyl, 18:3(9Z,12Z,15Z)/16:2(7Z,10Z)) [chloroplast] + 0.00324254 Monogalactosyldiacylglycerol (1-(9Z,12Z,15Z)-octadecatrienoyl,2-(4Z,7Z,10Z)-hexadecatrienoyl, 18:3(9Z,12Z,15Z)/16:3(4Z,7Z,10Z)) [chloroplast] + 0.00324254 Monogalactosyldiacylglycerol (1-(9Z,12Z,15Z)-octadecatrienoyl,2-(7Z,10Z,13Z)-hexadecatrienoyl, 18:3(9Z,12Z,15Z)/16:3(7Z,10Z,13Z)) [chloroplast] + 0.0284491 Monogalactosyldiacylglycerol (1-(9Z,12Z,15Z)-octadecatrienoyl,2-(4Z,7Z,10Z,13Z)-hexadecatetraenoyl, 18:3(9Z,12Z,15Z)/16:4(4Z,7Z,10Z,13Z)) [chloroplast] + 8.77202e-08 Neoxanthin [thylakoid Lumen] + 0.00191944 1-Phosphatidyl-D-myo-inositol (1-(11Z)-octadecenoyl,2-hexadecanoyl, 18:1(11Z)/16:0) [cytosol] + 0.000258387 1-Phosphatidyl-D-myo-inositol (1-(9Z)-octadecenoyl,2-hexadecanoyl, 18:1(9Z)/16:0) [cytosol] + 0.00234571 phosphatidylethanolamine (18:0/18:3(5Z,9Z,12Z)) [cytosol] + 0.000653357 phosphatidylethanolamine (18:0/18:4(5Z,9Z,12Z,15Z)) [cytosol] + 0.00310733 phosphatidylethanolamine (18:1(11Z)/18:3(5Z,9Z,12Z)) [cytosol] + 0.000127175 phosphatidylethanolamine (18:1(11Z)/18:4(5Z,9Z,12Z,15Z)) [cytosol] + 9.41615e-05 phosphatidylethanolamine (18:1(9Z)/18:3(5Z,9Z,12Z)) [cytosol] + 3.85379e-06 phosphatidylethanolamine (18:1(9Z)/18:4(5Z,9Z,12Z,15Z)) [cytosol] + 0.000196544 phosphatidylethanolamine (18:2(9Z,12Z)/18:3(5Z,9Z,12Z)) [cytosol] + 0.000611114 Phosphatidylglycerol (1-(11Z)-octadecenoyl,2-hexadecanoyl, 18:1(11Z)/16:0) [chloroplast] + 0.000449362 Phosphatidylglycerol (1-(11Z)-octadecenoyl,2-(3E)-hexadecenoyl, 18:1(11Z)/16:1(3E)) [chloroplast] + 0.000611114 Phosphatidylglycerol (1-(9Z)-octadecenoyl,2-hexadecanoyl, 18:1(9Z)/16:0) [chloroplast] + 0.000449362 Phosphatidylglycerol (1-(9Z)-octadecenoyl,2-(3E)-hexadecenoyl, 18:1(9Z)/16:1(3E)) [chloroplast] + 0.00073531 Phosphatidylglycerol (1-(9Z,12Z)-octadecadienoyl,2-hexadecanoyl, 18:2(9Z,12Z)/16:0) [chloroplast] + 0.00335883 Phosphatidylglycerol (1-(9Z,12Z)-octadecadienoyl,2-(3E)-hexadecenoyl, 18:2(9Z,12Z)/16:1(3E)) [chloroplast] + 0.000737304 Phosphatidylglycerol (1-(9Z,12Z,15Z)-octadecatrienoyl,2-hexadecanoyl, 18:3(9Z,12Z,15Z)/16:0) [chloroplast] + 0.00123218 Phosphatidylglycerol (1-(9Z,12Z,15Z)-octadecatrienoyl,2-(3E)-hexadecenoyl, 18:3(9Z,12Z,15Z)/16:1(3E)) [chloroplast] + 0.0353541 L-Phenylalanine [cytosol] + 0.030046 Propionate (n-C3:0) [cytosol] + 0.0469335 L-Proline [cytosol] + 1.03784e-06 Rhodopsin [eyespot] + 0.0230356 L-Serine [cytosol] + 0.00244536 Sulfoquinovosyldiacylglycerol (dihexadecanoyl, n-C16:0) [chloroplast] + 0.000483215 Sulfoquinovosyldiacylglycerol (1-(11Z)-octadecenoyl,2-hexadecanoyl, 18:1(11Z)/16:0) [chloroplast] + 0.000483215 Sulfoquinovosyldiacylglycerol (1-(9Z)-octadecenoyl,2-hexadecanoyl, 18:1(9Z)/16:0) [chloroplast] + 0.000726603 Sulfoquinovosyldiacylglycerol (1-(9Z,12Z)-octadecadienoyl,2-hexadecanoyl, 18:2(9Z,12Z)/16:0) [chloroplast] + 0.000776961 Sulfoquinovosyldiacylglycerol (1-(9Z,12Z,15Z)-octadecatrienoyl,2-hexadecanoyl, 18:3(9Z,12Z,15Z)/16:0) [chloroplast] + 0.00132863 Triacylglycerol (16:0/18:1(11Z)/16:0) [cytosol] + 0.00128536 Triacylglycerol (16:0/18:1(11Z)/18:0) [cytosol] + 0.00128838 Triacylglycerol (16:0/18:1(11Z)/18:1(11Z)) [cytosol] + 0.00128838 Triacylglycerol (16:0/18:1(11Z)/18:1(9Z)) [cytosol] + 0.00129445 Triacylglycerol (16:0/18:1(11Z)/18:3(5Z,9Z,12Z)) [cytosol] + 0.0012975 Triacylglycerol (16:0/18:1(11Z)/18:4(5Z,9Z,12Z,15Z)) [cytosol] + 0.00132863 Triacylglycerol (16:0/18:1(9Z)/16:0) [cytosol] + 0.00128536 Triacylglycerol (16:0/18:1(9Z)/18:0) [cytosol] + 0.00128838 Triacylglycerol (16:0/18:1(9Z)/18:1(11Z)) [cytosol] + 0.00128838 Triacylglycerol (16:0/18:1(9Z)/18:1(9Z)) [cytosol] + 0.00129445 Triacylglycerol (16:0/18:1(9Z)/18:3(5Z,9Z,12Z)) [cytosol] + 0.0012975 Triacylglycerol (16:0/18:1(9Z)/18:4(5Z,9Z,12Z,15Z)) [cytosol] + 0.00128536 Triacylglycerol (18:0/18:1(9Z)/16:0) [cytosol] + 0.00124483 Triacylglycerol (18:0/18:1(9Z)/18:0) [cytosol] + 0.00124766 Triacylglycerol (18:0/18:1(9Z)/18:1(11Z)) [cytosol] + 0.00124766 Triacylglycerol (18:0/18:1(9Z)/18:1(9Z)) [cytosol] + 0.00125335 Triacylglycerol (18:0/18:1(9Z)/18:3(5Z,9Z,12Z)) [cytosol] + 0.00125621 Triacylglycerol (18:0/18:1(9Z)/18:4(5Z,9Z,12Z,15Z)) [cytosol] + 0.00128838 Triacylglycerol (18:1(11Z)/18:1(11Z)/16:0) [cytosol] + 0.00124766 Triacylglycerol (18:1(11Z)/18:1(11Z)/18:0) [cytosol] + 0.00125051 Triacylglycerol (18:1(11Z)/18:1(11Z)/18:1(11Z)) [cytosol] + 0.00125051 Triacylglycerol (18:1(11Z)/18:1(11Z)/18:1(9Z)) [cytosol] + 0.00125622 Triacylglycerol (18:1(11Z)/18:1(11Z)/18:3(5Z,9Z,12Z)) [cytosol] + 0.0012591 Triacylglycerol (18:1(11Z)/18:1(11Z)/18:4(5Z,9Z,12Z,15Z)) [cytosol] + 0.00128838 Triacylglycerol (18:1(11Z)/18:1(9Z)/16:0) [cytosol] + 0.00124766 Triacylglycerol (18:1(11Z)/18:1(9Z)/18:0) [cytosol] + 0.00125051 Triacylglycerol (18:1(11Z)/18:1(9Z)/18:1(11Z)) [cytosol] + 0.00125051 Triacylglycerol (18:1(11Z)/18:1(9Z)/18:1(9Z)) [cytosol] + 0.00125622 Triacylglycerol (18:1(11Z)/18:1(9Z)/18:3(5Z,9Z,12Z)) [cytosol] + 0.0012591 Triacylglycerol (18:1(11Z)/18:1(9Z)/18:4(5Z,9Z,12Z,15Z)) [cytosol] + 0.00128838 Triacylglycerol (18:1(9Z)/18:1(11Z)/16:0) [cytosol] + 0.00124766 Triacylglycerol (18:1(9Z)/18:1(11Z)/18:0) [cytosol] + 0.00125051 Triacylglycerol (18:1(9Z)/18:1(11Z)/18:1(11Z)) [cytosol] + 0.00125051 Triacylglycerol (18:1(9Z)/18:1(11Z)/18:1(9Z)) [cytosol] + 0.00125622 Triacylglycerol (18:1(9Z)/18:1(11Z)/18:3(5Z,9Z,12Z)) [cytosol] + 0.0012591 Triacylglycerol (18:1(9Z)/18:1(11Z)/18:4(5Z,9Z,12Z,15Z)) [cytosol] + 0.00128838 Triacylglycerol (18:1(9Z)/18:1(9Z)/16:0) [cytosol] + 0.00124766 Triacylglycerol (18:1(9Z)/18:1(9Z)/18:0) [cytosol] + 0.00125051 Triacylglycerol (18:1(9Z)/18:1(9Z)/18:1(11Z)) [cytosol] + 0.00125051 Triacylglycerol (18:1(9Z)/18:1(9Z)/18:1(9Z)) [cytosol] + 0.00125622 Triacylglycerol (18:1(9Z)/18:1(9Z)/18:3(5Z,9Z,12Z)) [cytosol] + 0.0012591 Triacylglycerol (18:1(9Z)/18:1(9Z)/18:4(5Z,9Z,12Z,15Z)) [cytosol] + 0.0928815 L-Threonine [cytosol] + 0.00603607 L-Tryptophan [cytosol] + 0.00603607 L-Tyrosine [cytosol] + 0.0586156 UTP [cytosol] + 0.0560492 L-Valine [cytosol] + 5.58219e-08 Violaxanthin [thylakoid Lumen] + 4.78474e-08 Zeaxanthin [thylakoid Lumen] => 29.89 ADP [cytosol] + 29.89 H+ [cytosol] + 29.89 Phosphate [cytosol]